De Novo Triacylglycerol Biosynthesis TG(20:3(8Z,11Z,14Z)/22:5(7Z,10Z,13Z,16Z,19Z)/22:5(4Z,7Z,10Z,13Z,16Z)) (PW143240)

Organism: Mus musculus
Category: Metabolic
Propagated by homology from PW036129

Description
A triglyceride (TG, triacylglycerol, TAG, or triacylglyceride) is an ester derived from glycerol and three fatty acids. Triglycerides are the main constituents of body fat in humans and other animals, as well as vegetable fat. They are also present in the blood to enable the bidirectional transference of adipose fat and blood glucose from the liver, and are a major component of human skin oils. (Wikipedia) De novo biosynthesis of triglycerides is also known as the phosphatidic acid pathway, and it is mainly associated with the liver and adipose tissue. All membrane-localized enzymes are coloured dark green in the image. First, dihydroxyacetone phosphate (or glycerone phosphate) from glycolysis is used by the cytosolic enzyme glycerol-3-phosphate dehydrogenase [NAD(+)] to synthesize sn-glycerol 3-phosphate. Second, the mitochondrial outer membrane enzyme glycerol-3-phosphate acyltransferase esterifies an acyl-group to the sn-1 position of sn-glycerol 3-phosphate to form 1-acyl-sn-glycerol 3-phosphate (lysophosphatidic acid or LPA). The next three steps are localized to the endoplasmic reticulum membrane. The enzyme 1-acyl-sn-glycerol-3-phosphate acyltransferase converts LPA into phosphatidic acid (1,2-diacyl-sn-glycerol 3-phosphate) by esterifying an acyl-group to the sn-2 position of the glycerol backbone. Next, magnesium-dependent phosphatidate phosphatase catalyzes the conversion of phosphatidic acid into diacylglycerol. Last, the enzyme diacylglycerol O-acyltransferase synthesizes triacylglycerol from diacylglycerol and a fatty acyl-CoA.